Pathway: Vitamin B6 metabolism - Pseudoalteromonas sp. SM9913
KEGG pathway psm00750
Organism: Pseudoalteromonas sp. SM9913 (Prokaryotes > Bacteria > other Gammaproteobacteria > Pseudoalteromonas)
Projected from a reference pathway through KEGG orthologs, so not all of it need apply to this organism.
Class: Metabolism > Metabolism of cofactors and vitamins

Pyridoxal phosphate biosynthesis, erythrose-4P => pyridoxal-P (module M00124, complete in this genome):
1) D-Erythrose 4-phosphate <=> 4-Phospho-D-erythronate. D-Erythrose 4-phosphate + NAD+ + H2O <=> 4-Phospho-D-erythronate + NADH + H+ (R01825, EC 1.2.1.72). Catalysed by D-erythrose 4-phosphate dehydrogenase: epd (PSM_A2467).
2) 4-Phospho-D-erythronate <=> 2-Oxo-3-hydroxy-4-phosphobutanoate. 4-Phospho-D-erythronate + NAD+ <=> 2-Oxo-3-hydroxy-4-phosphobutanoate + NADH + H+ (R04210, EC 1.1.1.290). Catalysed by erythronate-4-phosphate dehydrogenase: pdxB (PSM_A2144).
3) 2-Oxo-3-hydroxy-4-phosphobutanoate <=> O-Phospho-4-hydroxy-L-threonine. O-Phospho-4-hydroxy-L-threonine + 2-Oxoglutarate <=> 2-Oxo-3-hydroxy-4-phosphobutanoate + L-Glutamate (R05085, EC 2.6.1.52). Catalysed by phosphoserine aminotransferase: serC (PSM_A1465).
4) O-Phospho-4-hydroxy-L-threonine => 2-Amino-3-oxo-4-phosphonooxybutyrate. O-Phospho-4-hydroxy-L-threonine + NAD+ <=> 2-Amino-3-oxo-4-phosphonooxybutyrate + NADH + H+ (R05681, EC 1.1.1.262). Catalysed by 4-hydroxythreonine-4-phosphate dehydrogenase: pdxA (PSM_A2669).
5) 2-Amino-3-oxo-4-phosphonooxybutyrate => 3-Amino-2-oxopropyl phosphate. 2-Amino-3-oxo-4-phosphonooxybutyrate <=> 3-Amino-2-oxopropyl phosphate + CO2 (R07406, EC 1.1.1.262). Catalysed by 4-hydroxythreonine-4-phosphate dehydrogenase: pdxA.
6) 3-Amino-2-oxopropyl phosphate => Pyridoxine phosphate. 3-Amino-2-oxopropyl phosphate + 1-Deoxy-D-xylulose 5-phosphate <=> Pyridoxine phosphate + Orthophosphate + 2 H2O (R05838, EC 2.6.99.2). Catalysed by pyridoxine 5-phosphate synthase: pdxJ (PSM_A2332).
7) Pyridoxine phosphate => Pyridoxal phosphate. Pyridoxine phosphate + Oxygen <=> Hydrogen peroxide + Pyridoxal phosphate (R00278, EC 1.4.3.5). Catalysed by pyridoxamine 5'-phosphate oxidase: pdxH (PSM_A2404).

Further reactions:
* O-Phospho-4-hydroxy-L-threonine => 4-Hydroxy-L-threonine. O-Phospho-4-hydroxy-L-threonine + H2O <=> 4-Hydroxy-L-threonine + Orthophosphate (R05086, EC 4.2.3.1). Catalysed by threonine synthase: thrC (PSM_A0699).
* Pyridoxine <=> Pyridoxal. Pyridoxine + Oxygen <=> Pyridoxal + Hydrogen peroxide (R01711, EC 1.4.3.5). Catalysed by pyridoxamine 5'-phosphate oxidase: pdxH.
* Pyridoxamine phosphate => Pyridoxal phosphate. Pyridoxamine phosphate + H2O + Oxygen <=> Pyridoxal phosphate + Ammonia + Hydrogen peroxide (R00277, EC 1.4.3.5). Catalysed by pyridoxamine 5'-phosphate oxidase: pdxH.
* Pyridoxamine <=> Pyridoxal. Pyridoxamine + H2O + Oxygen <=> Pyridoxal + Ammonia + Hydrogen peroxide (R01710, EC 1.4.3.5). Catalysed by pyridoxamine 5'-phosphate oxidase: pdxH.

Modules complete in this genome:
* Pyridoxal phosphate biosynthesis, erythrose-4P => pyridoxal-P (M00124)
